Cardiolipin Biosynthesis CL(i-12:0/i-21:0/i-24:0/25:0) (SMP0484915)

Organism: Homo sapiens
Category: Metabolite Pathway / Metabolic

Description:
Cardiolipin (CL) is an important component of the inner mitochondrial membrane where it constitutes about 20% of the total lipid composition. It is essential for the optimal function of numerous enzymes that are involved in mitochondrial energy metabolism (Wikipedia). Cardiolipin biosynthesis occurs mainly in the mitochondria, but there also exists an alternative synthesis route for CDP-diacylglycerol that takes place in the endoplasmic reticulum. This second route may supplement this pathway. All membrane-localized enzymes are coloured dark green in the image. First, dihydroxyacetone phosphate (or glycerone phosphate) from glycolysis is used by the cytosolic enzyme glycerol-3-phosphate dehydrogenase [NAD(+)] to synthesize sn-glycerol 3-phosphate. Second, the mitochondrial outer membrane enzyme glycerol-3-phosphate acyltransferase esterifies an acyl-group to the sn-1 position of sn-glycerol 3-phosphate to form 1-acyl-sn-glycerol 3-phosphate (lysophosphatidic acid or LPA). Third, the enzyme 1-acyl-sn-glycerol-3-phosphate acyltransferase converts LPA into phosphatidic acid (PA or 1,2-diacyl-sn-glycerol 3-phosphate) by esterifying an acyl-group to the sn-2 position of the glycerol backbone. PA is then transferred to the inner mitochondrial membrane to continue cardiolipin synthesis. Fourth, magnesium-dependent phosphatidate cytidylyltransferase catalyzes the conversion of PA into CDP-diacylglycerol. Fifth, CDP-diacylglycerol--glycerol-3-phosphate 3-phosphatidyltransferase synthesizes phosphatidylglycerophosphate (PGP). Sixth, phosphatidylglycerophosphatase and protein-tyrosine phosphatase dephosphorylates PGP to form phosphatidylglycerol (PG). Last, cardiolipin synthase catalyzes the synthesis of cardiolipin by transferring a phosphatidyl group from a second CDP-diacylglycerol to PG. It requires a divalent metal cation cofactor.

Proteins:
Glycerol-3-phosphate dehydrogenase [NAD(+)], cytoplasmic (GPD1, P21695); 1-Acyl-sn-glycerol-3-phosphate acyltransferase epsilon (AGPAT5, Q9NUQ2); Phosphatidate cytidylyltransferase 2 (CDS2, O95674); CDP-diacylglycerol--glycerol-3-phosphate 3-phosphatidyltransferase, mitochondrial (PGS1, Q32NB8); Phosphatidylglycerophosphatase and protein-tyrosine phosphatase 1 (PTPMT1, Q8WUK0); Cardiolipin synthase (CRLS1, Q9UJA2); Glycerol-3-phosphate acyltransferase

Genes in the diagram:
GPAM

Metabolites:
CDP-DG(i-12:0/i-21:0); Coenzyme A; Cytidine monophosphate; Cytidine triphosphate; Dihydroxyacetone phosphate; Glycerol 3-phosphate; Hydrogen Ion; Isododecanoyl-CoA; Isoheneicosanoyl-CoA; LysoPA(i-12:0/0:0); NAD; NADH; PA(i-12:0/i-21:0); PG(16:0/16:0); PGP(i-12:0/i-21:0); Phosphate; Pyrophosphate; Water

Reactions among these elements:
1. Dihydroxyacetone phosphate + NADH => Glycerol 3-phosphate + NAD; catalysed by Glycerol-3-phosphate dehydrogenase [NAD(+)], cytoplasmic (GPD1)
2. Isododecanoyl-CoA + Glycerol 3-phosphate => Coenzyme A + LysoPA(i-12:0/0:0); catalysed by Glycerol-3-phosphate acyltransferase (GPAM)
3. LysoPA(i-12:0/0:0) + Isoheneicosanoyl-CoA => PA(i-12:0/i-21:0) + Coenzyme A; catalysed by 1-Acyl-sn-glycerol-3-phosphate acyltransferase epsilon (AGPAT5)
4. Cytidine triphosphate + PA(i-12:0/i-21:0) => Pyrophosphate + CDP-DG(i-12:0/i-21:0); catalysed by Phosphatidate cytidylyltransferase 2 (CDS2)
5. CDP-DG(i-12:0/i-21:0) + Glycerol 3-phosphate => PGP(i-12:0/i-21:0) + Cytidine monophosphate; catalysed by CDP-diacylglycerol--glycerol-3-phosphate 3-phosphatidyltransferase, mitochondrial (PGS1)

References:
PMID 16678169, PMID 21173190, PMID 22409430, PMID 18238778, PMID 24549054, PMID 7772607, PMID 14702039, PMID 17974005